AGORA2 Acinetobacter baumannii AB TG27335: Benzoate degradation
Organism: Acinetobacter baumannii AB TG27335
11 reactions and 18 genes.

1. 2-Oxo-2,5-dihydrofuran-5-acetate delta3-delat2-isomerase, EC 5.3.3.4
   Muconolactone <=> 5-Oxo-4,5-dihydrofuran-2-acetate  (cytosol)
   Genes: B783_RS0104855

2. 3-oxoadipate enol-lactone hydrolase, EC 3.1.1.24
   5-Oxo-4,5-dihydrofuran-2-acetate + Water => 3-Oxoadipate + proton  (cytosol)
   Genes: B783_RS0119085 or B783_RS0118900

3. protocatechuate 3,4-dioxygenase, EC 1.13.11.3
   Protocatechuate + O2 => 3-Carboxy-cis,cis-muconate + 2 proton  (cytosol)
   Genes: B783_RS0119065 or B783_RS0119070

4. 2-Carboxy-2,5-dihydro-5-oxofuran-2-acetate lyase (decyclizing), EC 5.5.1.2
   2-Carboxy-2,5-dihydro-5-oxofuran-2-acetate <=> 3-Carboxy-cis,cis-muconate + proton  (cytosol)
   Genes: B783_RS0119090

5. 3-oxoadipyl-CoA thiolase, EC 2.3.1.174
   Coenzyme A + 3-Oxoadipyl-CoA => Acetyl-CoA + Succinyl-CoA  (cytosol)

6. benzoate 1,2-dioxygenase, EC 1.14.12.10
   benzoate + proton + Nicotinamide adenine dinucleotide - reduced + O2 => cis-1,2-dihydroxycyclohexa-3,5-diene-1-carboxylate + Nicotinamide adenine dinucleotide  (cytosol)
   Genes: (B783_RS0114090 or B783_RS0111340) or (B783_RS0111335 or B783_RS0114085 or B783_RS0118950)

7. 1,2-dihydrodihydroxybenzoate dehydrogenase, EC 1.3.1.25
   cis-1,2-dihydroxycyclohexa-3,5-diene-1-carboxylate + Nicotinamide adenine dinucleotide => Catechol + Carbon dioxide + proton + Nicotinamide adenine dinucleotide - reduced  (cytosol)
   Genes: B783_RS0111350

8. catechol 1,2-dioxygenase, EC 1.13.11.1
   Catechol + O2 => cis,cis-Muconate + proton  (cytosol)
   Genes: B783_RS0104860

9. muconate cycloisomerase, EC 5.5.1.1
   cis,cis-Muconate + proton <=> mucolactone  (cytosol)
   Genes: B783_RS0104850 or B783_RS0109935

10. Benzoate 1,2-dioxygenase, NADP, EC 1.14.12.10
   benzoate + proton + Nicotinamide adenine dinucleotide phosphate - reduced + O2 => cis-1,2-dihydroxycyclohexa-3,5-diene-1-carboxylate + Nicotinamide adenine dinucleotide phosphate  (cytosol)
   Genes: (B783_RS0114090 or B783_RS0111340) or (B783_RS0114085 or B783_RS0118950 or B783_RS0111335)

11. 4-carboxymuconolactone decarboxylase, EC 4.1.1.44
   2-Carboxy-2,5-dihydro-5-oxofuran-2-acetate + proton => 5-Oxo-4,5-dihydrofuran-2-acetate + Carbon dioxide  (cytosol)
   Genes: B783_RS0119075 or B783_RS0100905 or B783_RS0112435